Riboflavin metabolism in an organism or community that the file does not name
Subsystem of Model Exported from COBRA Toolbox (emilpaulitz/PCM), a genome-scale metabolic model of an organism or community that the file does not name. It holds 12 reactions and 8 genes.

1. FMNH2:NADP+ oxidoreductase, EC 1.5.1.38, 1.5.1.39
   NADP+ + Reduced FMN <-> NADPH + H+, proton + FMN; Riboflavin-5-phosphate  (chloroplast)
   Genes: Potri.007G057200 or Potri.005G112900
   Note: Evidence and GPR from Uniprot or BRENDA

2. FAD synthase; 2.7.7.2
   Adenosine 5-triphosphate + H+, proton + FMN; Riboflavin-5-phosphate -> Diphosphate, Pyrophosphate + FAD; Flavin adenine dinucleotide  (chloroplast)

3. FAD nucleotidohydrolase; 3.6.1.18
   H2O, water + FAD; Flavin adenine dinucleotide -> Adenosine 5-monophosphate + 2 H+, proton + FMN; Riboflavin-5-phosphate  (chloroplast)
   Genes: LOC117846615

4. GTP 7,8-8,9-dihydrolase (diphosphate-forming), EC 3.5.4.25
   4 H2O, water + Guanosine triphosphate <-> 2 Orthophosphate + Formate + H+, proton + 2,5-Diamino-6-(5-phospho-D-ribosylamino)pyrimidin-4(3H)-one  (chloroplast)
   Genes: LOC117848395 or LOC117858519 or LOC117861218

5. 5-amino-6-(5-phospho-D-ribitylamino)uracil phosphohydrolase, EC 3.1.3.104
   H2O, water + 5-Amino-6-(5'-phospho-D-ribitylamino)uracil <-> Orthophosphate + 2 H+, proton + 5-Amino-6-(1-D-ribitylamino)uracil  (chloroplast)
   Genes: LOC117845711

6. D-ribulose 5-phosphate formate-lyase (L-3,4-dihydroxybutan-2-one 4-phosphate-forming), EC 4.1.99.12
   H+, proton + Ribulose 5-phosphate -> Formate + L-3,4-Dihydroxybutan-2-one 4-phosphate  (chloroplast)
   Genes: LOC117858519 or LOC117861218

7. lumazine synthase; 2.5.1.78
   5-Amino-6-(1-D-ribitylamino)uracil + L-3,4-Dihydroxybutan-2-one 4-phosphate <-> 2 H2O, water + Orthophosphate + 2 H+, proton + 6,7-Dimethyl-8-(D-ribityl)lumazine  (chloroplast)

8. diaminohydroxyphosphoribosylaminopyrimidine deaminase; 3.5.4.26
   H2O, water + H+, proton + 2,5-Diamino-6-(5-phospho-D-ribosylamino)pyrimidin-4(3H)-one -> Ammonia + 5-Amino-6-(5'-phosphoribosylamino)uracil  (chloroplast)
   Genes: LOC117838438

9. aminodioxyphosphoribosylaminopyrimidine reductase; 1.1.1.193
   NADPH + H+, proton + 5-Amino-6-(5'-phosphoribosylamino)uracil -> NADP+ + 5-Amino-6-(5'-phospho-D-ribitylamino)uracil  (chloroplast)

10. riboflavin kinase; 2.7.1.26
   Adenosine 5-triphosphate + H+, proton + Riboflavin -> Adenosine 5-diphosphate + FMN; Riboflavin-5-phosphate  (chloroplast)

11. riboflavin synthase; 2.5.1.9
   2 6,7-Dimethyl-8-(D-ribityl)lumazine -> 5-Amino-6-(1-D-ribitylamino)uracil + Riboflavin  (chloroplast)

12. riboflavin transporter
   Riboflavin [chloroplast] -> Riboflavin [cytosol]
   Note: Riboflavin produced in chloroplasts and metabolized in plastid, cytosol, mitochondrion according to Sandoval et al 2008 ( 10.1074/jbc.M803416200 )